Degradation of aromatic compounds - Catalinimonas niigatensis
KEGG pathway cnq01220
Organism: Catalinimonas niigatensis (Prokaryotes > Bacteria > Bacteroidota > Catalinimonas)
The steps and any description are KEGG's general ones. This genome's genes are matched to them by orthology.
Only part of this genome's gene assignments is listed here.
Class: Pathway map

Microorganisms are known to be capable of degrading diverse chemical substances including man-made chemicals in the environment that are mostly aromatic compounds. This diagram illustrates combination patterns of reaction modules for biodegradation of aromatic compounds, consisting of three main types of ring dihydroxylation modules, followed by meta- or ortho-cleavage modules, together with an optional preprocessing module for converting methyl group to carboxyl group on the aromatic ring.

Reactions
epsilon-Caprolactone => 6-Hydroxyhexanoic acid. epsilon-Caprolactone + H2O <=> 6-Hydroxyhexanoic acid (R03751, EC 3.1.1.17). Catalysed by gluconolactonase: PZB72_17035.
